Path2Models BMID000000140440: Glutathione metabolism
Organism: Helicobacter pylori (strain PeCan4)
15 reactions and 10 genes.
The model assigns no subsystems; reactions are grouped by the KEGG pathway of their KEGG reaction, so a group may be only a fragment of its pathway. Arrows are two-way because the pipeline did not curate directions.

1. D-glucose-6-phosphate:NADP+ 1-oxidoreductase, EC 1.1.1.49
   H(+) + 6-O-phosphono-D-glucono-1,5-lactone + NADPH <=> NADP(+) + beta-D-glucose 6-phosphate(2-)  (intracellular)
   Genes: HPPC_05345 or MetaCyc_GH9T_1045_MONOMER

2. Isocitrate:NADP+ oxidoreductase (decarboxylating), EC 1.1.1.42
   CO(2) + 2-oxoglutarate + NADPH <=> NADP(+) + isocitrate(3-)  (intracellular)
   Genes: HPPC_00125

3. 6-phospho-D-gluconate:NADP+ 2-oxidoreductase (decarboxylating), EC 1.1.1.-, 1.1.1.44
   CO(2) + D-ribulose 5-phosphate(2-) + NADPH <=> 6-phosphonatooxy-D-gluconate + NADP(+)  (intracellular)

4. S-adenosylmethioninamine:spermidine 3-aminopropyltransferase, EC 2.5.1.16, 2.5.1.22
   H(+) + 5'-S-methyl-5'-thioadenosine + spermine(4+) <=> spermidine(3+) + S-adenosylmethioninaminium  (intracellular)
   Genes: HPPC_04215

5. S-adenosylmethioninamine:putrescine 3-aminopropyltransferase, EC 2.5.1.16
   H(+) + spermidine(3+) + 5'-S-methyl-5'-thioadenosine <=> putrescine + S-adenosylmethioninaminium  (intracellular)
   Genes: HPPC_04215 or MetaCyc_GH9T_817_MONOMER

6. S-adenosylmethioninamine:cadaverine 3-aminopropyltransferase, EC 2.5.1.16
   H(+) + 5'-S-methyl-5'-thioadenosine + aminopropylcadaverine <=> S-adenosylmethioninaminium + cadaverine  (intracellular)
   Genes: HPPC_04215

7. gamma-L-glutamyl-L-cysteinyl-glycine:spermidine ligase (ADP-forming), EC 6.3.1.8, 6.3.1.9
   H(+) + glutathionylspermidinium(2+) + ADP + phosphate <=> spermidine(3+) + ATP + glutathione  (intracellular)
   Genes: HPPC_01180

8. glutathione gamma-glutamylaminopeptidase, EC 2.3.2.2, 3.4.11.4, 3.4.19.13
   H2O + glutathione <=> L-cysteinylglycine + L-glutamate  (intracellular)
   Genes: HPPC_05435

9. glutathione:L-amino-acid 5-glutamyltransferase, EC 2.3.2.2
   H(+) + an L-amino acid + glutathione <=> 5-L-glutamyl amino acid + L-cysteinylglycine  (intracellular)
   Genes: HPPC_05435 or MetaCyc_GH9T_1063_MONOMER

10. (5-L-Glutamyl)-L-amino-acid 5-glutamyltransferase (cyclizing), EC 2.3.2.4
   H(+) + an L-amino acid + 5-oxo-L-prolinate <=> 5-L-glutamyl amino acid  (intracellular)

11. L-cysteinylglycine dipeptidase, EC 3.4.11.1, 3.4.11.2, 3.4.11.23, 3.4.13.-, 3.4.13.18, 3.4.13.3
   H2O + L-cysteinylglycine <=> glycine + L-cysteine zwitterion  (intracellular)
   Genes: HPPC_02825 or MetaCyc_GH9T_550_MONOMER

12. R04951, EC 3.4.11.1, 3.4.11.2, 3.4.11.23, 3.4.13.-
   H2O + R-S-Cysteinylglycine <=> S-alkyl-L-cysteine + glycine  (intracellular)
   Genes: HPPC_02825

13. (5-Glutamyl)-peptide:amino-acid 5-glutamyltransferase, EC 2.3.2.2
   H2O + R-S-Glutathione <=> H(+) + R-S-Cysteinylglycine + L-glutamate  (intracellular)
   Genes: HPPC_05435

14. 5-oxo-L-proline amidohydrolase (ATP-hydrolysing), EC 3.5.2.9
   2 H2O + ATP + 5-oxo-L-prolinate <=> H(+) + ADP + L-glutamate + phosphate  (intracellular)

15. gamma-L-glutamyl-L-cysteinyl-glycine:spermidine amidase, EC 3.5.1.-, 3.5.1.78
   spermidine(3+) + glutathione <=> glutathionylspermidinium(2+) + H2O  (intracellular)
   Genes: HPPC_01180

Genes: HPPC_05345, MetaCyc_GH9T_1045_MONOMER, HPPC_04215, MetaCyc_GH9T_817_MONOMER, HPPC_05435, HPPC_00125, MetaCyc_GH9T_1063_MONOMER, HPPC_01180, HPPC_02825, MetaCyc_GH9T_550_MONOMER